# Metabolic pathways - Candidatus Thiodictyon syntrophicum (part 1 of 7)
KEGG pathway tsy01100
Organism: Candidatus Thiodictyon syntrophicum (Prokaryotes > Bacteria > other Gammaproteobacteria > Thiodictyon)
The steps and any description are KEGG's general ones. This genome's genes are matched to them by orthology.
Only part of this genome's gene assignments is listed here.
Class: Pathway map

Fatty acid biosynthesis, elongation (module M00083, complete in this genome)
(1) Acetyl-[acyl-carrier protein] + Malonyl-[acyl-carrier protein] <=> Acetoacetyl-[acp]. Acetyl-[acyl-carrier protein] + Malonyl-[acyl-carrier protein] <=> Acetoacetyl-[acp] + CO2 + Acyl-carrier protein (R04355, EC 2.3.1.179, 2.3.1.41). Catalysed by 3-oxoacyl-[acyl-carrier-protein] synthase I: THSYN_02985; 3-oxoacyl-[acyl-carrier-protein] synthase II: THSYN_16075.
(2) Acetoacetyl-[acp] <=> (3R)-3-Hydroxybutanoyl-[acyl-carrier protein]. (3R)-3-Hydroxybutanoyl-[acyl-carrier protein] + NADP+ <=> Acetoacetyl-[acp] + NADPH + H+ (R04533, EC 1.1.1.100). Catalysed by 3-oxoacyl-[acyl-carrier protein] reductase: THSYN_12480, fabG (THSYN_16085), THSYN_19515.
(3) (3R)-3-Hydroxybutanoyl-[acyl-carrier protein] <=> But-2-enoyl-[acyl-carrier protein]. (3R)-3-Hydroxybutanoyl-[acyl-carrier protein] <=> But-2-enoyl-[acyl-carrier protein] + H2O (R04428, EC 4.2.1.59, 4.2.1.-). Catalysed by 3-hydroxyacyl-[acyl-carrier protein] dehydratase / trans-2-decenoyl-[acyl-carrier protein] isomerase: THSYN_25740; 3-hydroxyacyl-[acyl-carrier-protein] dehydratase: THSYN_02995, THSYN_21835; 3-hydroxyacyl-thioester dehydratase, animal type: THSYN_31605.
(4) But-2-enoyl-[acyl-carrier protein] <=> Butyryl-[acp]. Butyryl-[acp] + NAD+ <=> But-2-enoyl-[acyl-carrier protein] + NADH + H+ (R04429, EC 1.3.1.9). Catalysed by enoyl-[acyl-carrier protein] reductase I: THSYN_06285, THSYN_13045, THSYN_30770. Alternatively: Butyryl-[acp] + NADP+ <=> But-2-enoyl-[acyl-carrier protein] + NADPH + H+ (R04430, EC 1.3.1.10). Catalysed by enoyl-[acyl-carrier protein] reductase I: THSYN_06285, THSYN_13045, THSYN_30770.
(5) Butyryl-[acp] + Malonyl-[acyl-carrier protein] <=> 3-Oxohexanoyl-[acp]. Butyryl-[acp] + Malonyl-[acyl-carrier protein] <=> 3-Oxohexanoyl-[acp] + CO2 + Acyl-carrier protein (R04952, EC 2.3.1.179, 2.3.1.41). Catalysed by 3-oxoacyl-[acyl-carrier-protein] synthase I: THSYN_02985; 3-oxoacyl-[acyl-carrier-protein] synthase II: THSYN_16075.
(6) 3-Oxohexanoyl-[acp] <=> (3R)-3-Hydroxyhexanoyl-[acyl-carrier protein]. (3R)-3-Hydroxyhexanoyl-[acyl-carrier protein] + NADP+ <=> 3-Oxohexanoyl-[acp] + NADPH + H+ (R04953, EC 1.1.1.100). Catalysed by 3-oxoacyl-[acyl-carrier protein] reductase: THSYN_12480, fabG, THSYN_19515.
(7) (3R)-3-Hydroxyhexanoyl-[acyl-carrier protein] <=> trans-Hex-2-enoyl-[acp]. (3R)-3-Hydroxyhexanoyl-[acyl-carrier protein] <=> trans-Hex-2-enoyl-[acp] + H2O (R04954, EC 4.2.1.59, 4.2.1.-). Catalysed by 3-hydroxyacyl-[acyl-carrier protein] dehydratase / trans-2-decenoyl-[acyl-carrier protein] isomerase: THSYN_25740; 3-hydroxyacyl-[acyl-carrier-protein] dehydratase: THSYN_02995, THSYN_21835; 3-hydroxyacyl-thioester dehydratase, animal type: THSYN_31605.
(8) trans-Hex-2-enoyl-[acp] <=> Hexanoyl-[acp]. Hexanoyl-[acp] + NAD+ <=> trans-Hex-2-enoyl-[acp] + NADH + H+ (R04955, EC 1.3.1.9). Catalysed by enoyl-[acyl-carrier protein] reductase I: THSYN_06285, THSYN_13045, THSYN_30770. Alternatively: Hexanoyl-[acp] + NADP+ <=> trans-Hex-2-enoyl-[acp] + NADPH + H+ (R04956, EC 1.3.1.10). Catalysed by enoyl-[acyl-carrier protein] reductase I: THSYN_06285, THSYN_13045, THSYN_30770.
(9) Hexanoyl-[acp] + Malonyl-[acyl-carrier protein] <=> 3-Oxooctanoyl-[acp]. Hexanoyl-[acp] + Malonyl-[acyl-carrier protein] <=> 3-Oxooctanoyl-[acp] + CO2 + Acyl-carrier protein (R04957, EC 2.3.1.179, 2.3.1.41). Catalysed by 3-oxoacyl-[acyl-carrier-protein] synthase I: THSYN_02985; 3-oxoacyl-[acyl-carrier-protein] synthase II: THSYN_16075.
(10) 3-Oxooctanoyl-[acp] <=> (3R)-3-Hydroxyoctanoyl-[acyl-carrier protein]. (3R)-3-Hydroxyoctanoyl-[acyl-carrier protein] + NADP+ <=> 3-Oxooctanoyl-[acp] + NADPH + H+ (R04536, EC 1.1.1.100). Catalysed by 3-oxoacyl-[acyl-carrier protein] reductase: THSYN_12480, fabG, THSYN_19515.
(11) (3R)-3-Hydroxyoctanoyl-[acyl-carrier protein] <=> trans-Oct-2-enoyl-[acp]. (3R)-3-Hydroxyoctanoyl-[acyl-carrier protein] <=> trans-Oct-2-enoyl-[acp] + H2O (R04537, EC 4.2.1.59, 4.2.1.-). Catalysed by 3-hydroxyacyl-[acyl-carrier protein] dehydratase / trans-2-decenoyl-[acyl-carrier protein] isomerase: THSYN_25740; 3-hydroxyacyl-[acyl-carrier-protein] dehydratase: THSYN_02995, THSYN_21835; 3-hydroxyacyl-thioester dehydratase, animal type: THSYN_31605.
(12) trans-Oct-2-enoyl-[acp] <=> Octanoyl-[acp]. Octanoyl-[acp] + NAD+ <=> trans-Oct-2-enoyl-[acp] + NADH + H+ (R04958, EC 1.3.1.9). Catalysed by enoyl-[acyl-carrier protein] reductase I: THSYN_06285, THSYN_13045, THSYN_30770. Alternatively: Octanoyl-[acp] + NADP+ <=> trans-Oct-2-enoyl-[acp] + NADPH + H+ (R04959, EC 1.3.1.10). Catalysed by enoyl-[acyl-carrier protein] reductase I: THSYN_06285, THSYN_13045, THSYN_30770.
(13) Octanoyl-[acp] + Malonyl-[acyl-carrier protein] <=> 3-Oxodecanoyl-[acp]. Octanoyl-[acp] + Malonyl-[acyl-carrier protein] <=> 3-Oxodecanoyl-[acp] + CO2 + Acyl-carrier protein (R04960, EC 2.3.1.179, 2.3.1.41). Catalysed by 3-oxoacyl-[acyl-carrier-protein] synthase I: THSYN_02985; 3-oxoacyl-[acyl-carrier-protein] synthase II: THSYN_16075.
(14) 3-Oxodecanoyl-[acp] <=> (3R)-3-Hydroxydecanoyl-[acyl-carrier protein]. (3R)-3-Hydroxydecanoyl-[acyl-carrier protein] + NADP+ <=> 3-Oxodecanoyl-[acp] + NADPH (R04534, EC 1.1.1.100). Catalysed by 3-oxoacyl-[acyl-carrier protein] reductase: THSYN_12480, fabG, THSYN_19515.
(15) (3R)-3-Hydroxydecanoyl-[acyl-carrier protein] <=> trans-Dec-2-enoyl-[acp]. (3R)-3-Hydroxydecanoyl-[acyl-carrier protein] <=> trans-Dec-2-enoyl-[acp] + H2O (R04535, EC 4.2.1.59, 4.2.1.-). Catalysed by 3-hydroxyacyl-[acyl-carrier protein] dehydratase / trans-2-decenoyl-[acyl-carrier protein] isomerase: THSYN_25740; 3-hydroxyacyl-[acyl-carrier-protein] dehydratase: THSYN_02995, THSYN_21835; 3-hydroxyacyl-thioester dehydratase, animal type: THSYN_31605.
(16) trans-Dec-2-enoyl-[acp] <=> Decanoyl-[acp]. Decanoyl-[acp] + NAD+ <=> trans-Dec-2-enoyl-[acp] + NADH + H+ (R04961, EC 1.3.1.9). Catalysed by enoyl-[acyl-carrier protein] reductase I: THSYN_06285, THSYN_13045, THSYN_30770. Alternatively: Decanoyl-[acp] + NADP+ <=> trans-Dec-2-enoyl-[acp] + NADPH + H+ (R04962, EC 1.3.1.10). Catalysed by enoyl-[acyl-carrier protein] reductase I: THSYN_06285, THSYN_13045, THSYN_30770.
(17) Decanoyl-[acp] + Malonyl-[acyl-carrier protein] <=> 3-Oxododecanoyl-[acp]. Decanoyl-[acp] + Malonyl-[acyl-carrier protein] <=> 3-Oxododecanoyl-[acp] + CO2 + Acyl-carrier protein (R04963, EC 2.3.1.179, 2.3.1.41). Catalysed by 3-oxoacyl-[acyl-carrier-protein] synthase I: THSYN_02985; 3-oxoacyl-[acyl-carrier-protein] synthase II: THSYN_16075.
(18) 3-Oxododecanoyl-[acp] <=> (3R)-3-Hydroxydodecanoyl-[acyl-carrier protein]. (3R)-3-Hydroxydodecanoyl-[acyl-carrier protein] + NADP+ <=> 3-Oxododecanoyl-[acp] + NADPH + H+ (R04964, EC 1.1.1.100). Catalysed by 3-oxoacyl-[acyl-carrier protein] reductase: THSYN_12480, fabG, THSYN_19515.
(19) (3R)-3-Hydroxydodecanoyl-[acyl-carrier protein] <=> trans-Dodec-2-enoyl-[acp]. (3R)-3-Hydroxydodecanoyl-[acyl-carrier protein] <=> trans-Dodec-2-enoyl-[acp] + H2O (R04965, EC 4.2.1.59, 4.2.1.-). Catalysed by 3-hydroxyacyl-[acyl-carrier protein] dehydratase / trans-2-decenoyl-[acyl-carrier protein] isomerase: THSYN_25740; 3-hydroxyacyl-[acyl-carrier-protein] dehydratase: THSYN_02995, THSYN_21835; 3-hydroxyacyl-thioester dehydratase, animal type: THSYN_31605.
(20) trans-Dodec-2-enoyl-[acp] <=> Dodecanoyl-[acyl-carrier protein]. Dodecanoyl-[acyl-carrier protein] + NAD+ <=> trans-Dodec-2-enoyl-[acp] + NADH + H+ (R04724, EC 1.3.1.9). Catalysed by enoyl-[acyl-carrier protein] reductase I: THSYN_06285, THSYN_13045, THSYN_30770. Alternatively: Dodecanoyl-[acyl-carrier protein] + NADP+ <=> trans-Dodec-2-enoyl-[acp] + NADPH + H+ (R04725, EC 1.3.1.10). Catalysed by enoyl-[acyl-carrier protein] reductase I: THSYN_06285, THSYN_13045, THSYN_30770.
(21) Dodecanoyl-[acyl-carrier protein] + Malonyl-[acyl-carrier protein] <=> 3-Oxotetradecanoyl-[acp]. Dodecanoyl-[acyl-carrier protein] + Malonyl-[acyl-carrier protein] <=> 3-Oxotetradecanoyl-[acp] + CO2 + Acyl-carrier protein (R04726, EC 2.3.1.179, 2.3.1.41). Catalysed by 3-oxoacyl-[acyl-carrier-protein] synthase I: THSYN_02985; 3-oxoacyl-[acyl-carrier-protein] synthase II: THSYN_16075.
(22) 3-Oxotetradecanoyl-[acp] <=> (3R)-3-Hydroxytetradecanoyl-[acyl-carrier protein]. (3R)-3-Hydroxytetradecanoyl-[acyl-carrier protein] + NADP+ <=> 3-Oxotetradecanoyl-[acp] + NADPH + H+ (R04566, EC 1.1.1.100). Catalysed by 3-oxoacyl-[acyl-carrier protein] reductase: THSYN_12480, fabG, THSYN_19515.
(23) (3R)-3-Hydroxytetradecanoyl-[acyl-carrier protein] <=> trans-Tetradec-2-enoyl-[acp]. (3R)-3-Hydroxytetradecanoyl-[acyl-carrier protein] <=> trans-Tetradec-2-enoyl-[acp] + H2O (R04568, EC 4.2.1.59, 4.2.1.-). Catalysed by 3-hydroxyacyl-[acyl-carrier protein] dehydratase / trans-2-decenoyl-[acyl-carrier protein] isomerase: THSYN_25740; 3-hydroxyacyl-[acyl-carrier-protein] dehydratase: THSYN_02995, THSYN_21835; 3-hydroxyacyl-thioester dehydratase, animal type: THSYN_31605.
(24) trans-Tetradec-2-enoyl-[acp] <=> Tetradecanoyl-[acp]. Tetradecanoyl-[acp] + NAD+ <=> trans-Tetradec-2-enoyl-[acp] + NADH + H+ (R04966, EC 1.3.1.9). Catalysed by enoyl-[acyl-carrier protein] reductase I: THSYN_06285, THSYN_13045, THSYN_30770. Alternatively: Tetradecanoyl-[acp] + NADP+ <=> trans-Tetradec-2-enoyl-[acp] + NADPH + H+ (R04967, EC 1.3.1.10). Catalysed by enoyl-[acyl-carrier protein] reductase I: THSYN_06285, THSYN_13045, THSYN_30770.
(25) Tetradecanoyl-[acp] + Malonyl-[acyl-carrier protein] <=> 3-Oxohexadecanoyl-[acp]. Tetradecanoyl-[acp] + Malonyl-[acyl-carrier protein] <=> 3-Oxohexadecanoyl-[acp] + CO2 + Acyl-carrier protein (R04968, EC 2.3.1.179, 2.3.1.41). Catalysed by 3-oxoacyl-[acyl-carrier-protein] synthase I: THSYN_02985; 3-oxoacyl-[acyl-carrier-protein] synthase II: THSYN_16075.
(26) 3-Oxohexadecanoyl-[acp] <=> (3R)-3-Hydroxypalmitoyl-[acyl-carrier protein]. (3R)-3-Hydroxypalmitoyl-[acyl-carrier protein] + NADP+ <=> 3-Oxohexadecanoyl-[acp] + NADPH + H+ (R04543, EC 1.1.1.100). Catalysed by 3-oxoacyl-[acyl-carrier protein] reductase: THSYN_12480, fabG, THSYN_19515.
(27) (3R)-3-Hydroxypalmitoyl-[acyl-carrier protein] <=> trans-Hexadec-2-enoyl-[acp]. (3R)-3-Hydroxypalmitoyl-[acyl-carrier protein] <=> trans-Hexadec-2-enoyl-[acp] + H2O (R04544, EC 4.2.1.59, 4.2.1.-). Catalysed by 3-hydroxyacyl-[acyl-carrier protein] dehydratase / trans-2-decenoyl-[acyl-carrier protein] isomerase: THSYN_25740; 3-hydroxyacyl-[acyl-carrier-protein] dehydratase: THSYN_02995, THSYN_21835; 3-hydroxyacyl-thioester dehydratase, animal type: THSYN_31605.
(28) trans-Hexadec-2-enoyl-[acp] <=> Hexadecanoyl-[acp]. Hexadecanoyl-[acp] + NAD+ <=> trans-Hexadec-2-enoyl-[acp] + NADH + H+ (R04969, EC 1.3.1.9). Catalysed by enoyl-[acyl-carrier protein] reductase I: THSYN_06285, THSYN_13045, THSYN_30770. Alternatively: Hexadecanoyl-[acp] + NADP+ <=> trans-Hexadec-2-enoyl-[acp] + NADPH + H+ (R04970, EC 1.3.1.10). Catalysed by enoyl-[acyl-carrier protein] reductase I: THSYN_06285, THSYN_13045, THSYN_30770.

Reductive pentose phosphate cycle (Calvin cycle) (module M00165, complete in this genome)
(1) CO2 + D-Ribulose 1,5-bisphosphate <=> 3-Phospho-D-glycerate. D-Ribulose 1,5-bisphosphate + CO2 + H2O <=> 2 3-Phospho-D-glycerate (R00024, EC 4.1.1.39). Catalysed by ribulose-bisphosphate carboxylase large chain: THSYN_13250, rbcL (THSYN_29475), THSYN_31160; ribulose-bisphosphate carboxylase small chain: THSYN_29480.
(2) 3-Phospho-D-glycerate <=> 3-Phospho-D-glyceroyl phosphate. ATP + 3-Phospho-D-glycerate <=> ADP + 3-Phospho-D-glyceroyl phosphate (R01512, EC 2.7.2.3). Catalysed by phosphoglycerate kinase: THSYN_04825.
(3) 3-Phospho-D-glyceroyl phosphate <=> D-Glyceraldehyde 3-phosphate. D-Glyceraldehyde 3-phosphate + Orthophosphate + NAD+ <=> 3-Phospho-D-glyceroyl phosphate + NADH + H+ (R01061, EC 1.2.1.12). Catalysed by glyceraldehyde 3-phosphate dehydrogenase (phosphorylating): THSYN_04820.
(4) D-Glyceraldehyde 3-phosphate <=> Glycerone phosphate (R01015, EC 5.3.1.1). Catalysed by triosephosphate isomerase (TIM): THSYN_24490.
(5) D-Glyceraldehyde 3-phosphate + Glycerone phosphate <=> D-Fructose 1,6-bisphosphate. D-Fructose 1,6-bisphosphate <=> Glycerone phosphate + D-Glyceraldehyde 3-phosphate (R01068, EC 4.1.2.13). Catalysed by fructose-bisphosphate aldolase, class II: THSYN_04835.
(6) D-Fructose 1,6-bisphosphate <=> D-Fructose 6-phosphate. D-Fructose 1,6-bisphosphate + H2O <=> D-Fructose 6-phosphate + Orthophosphate (R00762, EC 3.1.3.11). Catalysed by fructose-1,6-bisphosphatase I: THSYN_25630; fructose-1,6-bisphosphatase III: THSYN_00340.
(7) D-Fructose 6-phosphate + D-Glyceraldehyde 3-phosphate <=> D-Erythrose 4-phosphate + D-Xylulose 5-phosphate (R01067, EC 2.2.1.1). Catalysed by transketolase: THSYN_04815.
(8) D-Erythrose 4-phosphate + Glycerone phosphate <=> Sedoheptulose 1,7-bisphosphate. Sedoheptulose 1,7-bisphosphate <=> Glycerone phosphate + D-Erythrose 4-phosphate (R01829, EC 4.1.2.13). Catalysed by fructose-bisphosphate aldolase, class II: THSYN_04835.
(9) From the product of step 7: D-Erythrose 4-phosphate + D-Fructose 6-phosphate <=> Sedoheptulose 7-phosphate + D-Glyceraldehyde 3-phosphate. Sedoheptulose 7-phosphate + D-Glyceraldehyde 3-phosphate <=> D-Erythrose 4-phosphate + D-Fructose 6-phosphate (R08575, EC 2.2.1.2). Catalysed by transaldolase: THSYN_10390.
(10) From the product of step 8: Sedoheptulose 1,7-bisphosphate <=> Sedoheptulose 7-phosphate. Reaction R01845.
(11) Sedoheptulose 7-phosphate + D-Glyceraldehyde 3-phosphate <=> D-Ribose 5-phosphate + D-Xylulose 5-phosphate (R01641, EC 2.2.1.1). Catalysed by transketolase: THSYN_04815.
(12) D-Ribose 5-phosphate <=> D-Ribulose 5-phosphate (R01056, EC 5.3.1.6). Catalysed by ribose 5-phosphate isomerase A: THSYN_00960.
(13) From the product of step 11: D-Xylulose 5-phosphate <=> D-Ribulose 5-phosphate. D-Ribulose 5-phosphate <=> D-Xylulose 5-phosphate (R01529, EC 5.1.3.1). Catalysed by ribulose-phosphate 3-epimerase: THSYN_22135.
(14) D-Ribulose 5-phosphate <=> D-Ribulose 1,5-bisphosphate. ATP + D-Ribulose 5-phosphate <=> ADP + D-Ribulose 1,5-bisphosphate (R01523, EC 2.7.1.19). Catalysed by phosphoribulokinase: THSYN_02700, THSYN_14150, THSYN_17395.

Tetrahydrofolate biosynthesis, GTP => THF (module M00126, complete in this genome)
(1) GTP <=> Formamidopyrimidine nucleoside triphosphate. GTP + H2O <=> Formamidopyrimidine nucleoside triphosphate (R00428, EC 3.5.4.16). Catalysed by GTP cyclohydrolase IA: THSYN_22445; GTP cyclohydrolase IB: THSYN_28165.
(2) Formamidopyrimidine nucleoside triphosphate <=> 2,5-Diaminopyrimidine nucleoside triphosphate. Formamidopyrimidine nucleoside triphosphate + H2O <=> 2,5-Diaminopyrimidine nucleoside triphosphate + Formate (R05046, EC 3.5.4.16). Catalysed by GTP cyclohydrolase IA: THSYN_22445; GTP cyclohydrolase IB: THSYN_28165.
(3) 2,5-Diaminopyrimidine nucleoside triphosphate <=> 2,5-Diamino-6-(5'-triphosphoryl-3',4'-trihydroxy-2'-oxopentyl)-amino-4-oxopyrimidine (R05048, EC 3.5.4.16). Catalysed by GTP cyclohydrolase IA: THSYN_22445; GTP cyclohydrolase IB: THSYN_28165.
(4) 2,5-Diamino-6-(5'-triphosphoryl-3',4'-trihydroxy-2'-oxopentyl)-amino-4-oxopyrimidine <=> 7,8-Dihydroneopterin 3'-triphosphate. 7,8-Dihydroneopterin 3'-triphosphate + H2O <=> 2,5-Diamino-6-(5'-triphosphoryl-3',4'-trihydroxy-2'-oxopentyl)-amino-4-oxopyrimidine (R04639, EC 3.5.4.16). Catalysed by GTP cyclohydrolase IA: THSYN_22445; GTP cyclohydrolase IB: THSYN_28165.
(5) 7,8-Dihydroneopterin 3'-triphosphate <=> Dihydroneopterin phosphate. 7,8-Dihydroneopterin 3'-triphosphate + H2O <=> Dihydroneopterin phosphate + Diphosphate (R04638, EC 3.6.1.67). Catalysed by dihydroneopterin triphosphate diphosphatase: THSYN_05320.
(6) Dihydroneopterin phosphate <=> 7,8-Dihydroneopterin. Reaction R04621.
(7) 7,8-Dihydroneopterin <=> 6-(Hydroxymethyl)-7,8-dihydropterin. 7,8-Dihydroneopterin <=> Glycolaldehyde + 6-(Hydroxymethyl)-7,8-dihydropterin (R03504, EC 4.1.2.25). Catalysed by 7,8-dihydroneopterin aldolase/epimerase/oxygenase: THSYN_12485.
(8) 6-(Hydroxymethyl)-7,8-dihydropterin <=> 6-Hydroxymethyl-7,8-dihydropterin diphosphate. ATP + 6-(Hydroxymethyl)-7,8-dihydropterin <=> AMP + 6-Hydroxymethyl-7,8-dihydropterin diphosphate (R03503, EC 2.7.6.3). Catalysed by 2-amino-4-hydroxy-6-hydroxymethyldihydropteridine diphosphokinase: THSYN_17675.
(9) From the product of step 7: 6-(Hydroxymethyl)-7,8-dihydropterin <=> Dihydropteroate. 6-(Hydroxymethyl)-7,8-dihydropterin + 4-Aminobenzoate <=> Dihydropteroate + H2O (R03066, EC 2.5.1.15). Catalysed by dihydropteroate synthase: THSYN_25950.
(10) From the product of step 8: 6-Hydroxymethyl-7,8-dihydropterin diphosphate <=> Dihydropteroate. 6-Hydroxymethyl-7,8-dihydropterin diphosphate + 4-Aminobenzoate <=> Diphosphate + Dihydropteroate (R03067, EC 2.5.1.15). Catalysed by dihydropteroate synthase: THSYN_25950.
(11) Dihydropteroate <=> Dihydrofolate. ATP + Dihydropteroate + L-Glutamate <=> ADP + Orthophosphate + Dihydrofolate (R02237, EC 6.3.2.12, 6.3.2.17). Catalysed by dihydrofolate synthase / folylpolyglutamate synthase: THSYN_10875.
(12) Dihydrofolate <=> Tetrahydrofolate. Tetrahydrofolate + NAD+ <=> Dihydrofolate + NADH + H+ (R00936, EC 1.5.1.3). Catalysed by dihydrofolate reductase: THSYN_03250. Alternatively: Tetrahydrofolate + NADP+ <=> Dihydrofolate + NADPH + H+ (R00939, EC 1.5.1.3). Catalysed by dihydrofolate reductase: THSYN_03250.

De novo purine biosynthesis, PRPP + glutamine => IMP (module M00048, complete in this genome)
(1) 5-Phospho-alpha-D-ribose 1-diphosphate + L-Glutamine <=> 5-Phosphoribosylamine. 5-Phosphoribosylamine + Diphosphate + L-Glutamate <=> L-Glutamine + 5-Phospho-alpha-D-ribose 1-diphosphate + H2O (R01072, EC 2.4.2.14). Catalysed by amidophosphoribosyltransferase: THSYN_10890.
(2) 5-Phosphoribosylamine <=> 5'-Phosphoribosylglycinamide. ATP + 5-Phosphoribosylamine + Glycine <=> ADP + Orthophosphate + 5'-Phosphoribosylglycinamide (R04144, EC 6.3.4.13). Catalysed by phosphoribosylamine---glycine ligase: THSYN_01685.
(3) 5'-Phosphoribosylglycinamide <=> 5'-Phosphoribosyl-N-formylglycinamide. 10-Formyltetrahydrofolate + 5'-Phosphoribosylglycinamide <=> Tetrahydrofolate + 5'-Phosphoribosyl-N-formylglycinamide (R04325, EC 2.1.2.2). Catalysed by phosphoribosylglycinamide formyltransferase 1: THSYN_25795. Alternatively: Formate + ATP + 5'-Phosphoribosylglycinamide <=> ADP + Orthophosphate + 5'-Phosphoribosyl-N-formylglycinamide (R06974, EC 6.3.1.21). Catalysed by phosphoribosylglycinamide formyltransferase 2: THSYN_01710.
(4) 5'-Phosphoribosyl-N-formylglycinamide <=> 2-(Formamido)-N1-(5'-phosphoribosyl)acetamidine. ATP + 5'-Phosphoribosyl-N-formylglycinamide + L-Glutamine + H2O <=> ADP + Orthophosphate + 2-(Formamido)-N1-(5'-phosphoribosyl)acetamidine + L-Glutamate (R04463, EC 6.3.5.3). Catalysed by phosphoribosylformylglycinamidine synthase: THSYN_28175.
(5) 2-(Formamido)-N1-(5'-phosphoribosyl)acetamidine <=> Aminoimidazole ribotide. ATP + 2-(Formamido)-N1-(5'-phosphoribosyl)acetamidine <=> ADP + Orthophosphate + Aminoimidazole ribotide (R04208, EC 6.3.3.1). Catalysed by phosphoribosylformylglycinamidine cyclo-ligase: THSYN_25790.
(6) Aminoimidazole ribotide <=> 5-Carboxyamino-1-(5-phospho-D-ribosyl)imidazole. ATP + Aminoimidazole ribotide + HCO3- <=> ADP + Orthophosphate + 5-Carboxyamino-1-(5-phospho-D-ribosyl)imidazole (R07404, EC 6.3.4.18). Catalysed by 5-(carboxyamino)imidazole ribonucleotide synthase: THSYN_20400.
(7) 5-Carboxyamino-1-(5-phospho-D-ribosyl)imidazole <=> 1-(5-Phospho-D-ribosyl)-5-amino-4-imidazolecarboxylate (R07405, EC 5.4.99.18). Catalysed by 5-(carboxyamino)imidazole ribonucleotide mutase: THSYN_20395.
(8) 1-(5-Phospho-D-ribosyl)-5-amino-4-imidazolecarboxylate <=> 1-(5'-Phosphoribosyl)-5-amino-4-(N-succinocarboxamide)-imidazole. ATP + 1-(5-Phospho-D-ribosyl)-5-amino-4-imidazolecarboxylate + L-Aspartate <=> ADP + Orthophosphate + 1-(5'-Phosphoribosyl)-5-amino-4-(N-succinocarboxamide)-imidazole (R04591, EC 6.3.2.6). Catalysed by phosphoribosylaminoimidazole-succinocarboxamide synthase: THSYN_12590.
(9) 1-(5'-Phosphoribosyl)-5-amino-4-(N-succinocarboxamide)-imidazole <=> 1-(5'-Phosphoribosyl)-5-amino-4-imidazolecarboxamide. 1-(5'-Phosphoribosyl)-5-amino-4-(N-succinocarboxamide)-imidazole <=> Fumarate + 1-(5'-Phosphoribosyl)-5-amino-4-imidazolecarboxamide (R04559, EC 4.3.2.2). Catalysed by adenylosuccinate lyase: THSYN_10445.
(10) 1-(5'-Phosphoribosyl)-5-amino-4-imidazolecarboxamide <=> 1-(5'-Phosphoribosyl)-5-formamido-4-imidazolecarboxamide. 10-Formyltetrahydrofolate + 1-(5'-Phosphoribosyl)-5-amino-4-imidazolecarboxamide <=> Tetrahydrofolate + 1-(5'-Phosphoribosyl)-5-formamido-4-imidazolecarboxamide (R04560, EC 2.1.2.3). Catalysed by phosphoribosylaminoimidazolecarboxamide formyltransferase / IMP cyclohydrolase: THSYN_01675.
(11) 1-(5'-Phosphoribosyl)-5-formamido-4-imidazolecarboxamide <=> IMP. IMP + H2O <=> 1-(5'-Phosphoribosyl)-5-formamido-4-imidazolecarboxamide (R01127, EC 3.5.4.10). Catalysed by phosphoribosylaminoimidazolecarboxamide formyltransferase / IMP cyclohydrolase: THSYN_01675.

Pentose phosphate pathway (Pentose phosphate cycle) (module M00004, complete in this genome)
(1) beta-D-Glucose 6-phosphate <=> D-Glucono-1,5-lactone 6-phosphate. beta-D-Glucose 6-phosphate + NADP+ <=> D-Glucono-1,5-lactone 6-phosphate + NADPH + H+ (R02736, EC 1.1.1.363, 1.1.1.49). Catalysed by glucose-6-phosphate 1-dehydrogenase: THSYN_10050. Alternatively: beta-D-Glucose 6-phosphate + NAD+ <=> D-Glucono-1,5-lactone 6-phosphate + NADH + H+ (R10907, EC 1.1.1.363). Catalysed by glucose-6-phosphate 1-dehydrogenase: THSYN_10050.
(2) D-Glucono-1,5-lactone 6-phosphate <=> 6-Phospho-D-gluconate. D-Glucono-1,5-lactone 6-phosphate + H2O <=> 6-Phospho-D-gluconate (R02035, EC 3.1.1.31). Catalysed by 6-phosphogluconolactonase: THSYN_28465.
(3) 6-Phospho-D-gluconate <=> D-Ribulose 5-phosphate. 6-Phospho-D-gluconate + NADP+ <=> D-Ribulose 5-phosphate + CO2 + NADPH + H+ (R01528, EC 1.1.1.44). Catalysed by 6-phosphogluconate dehydrogenase: THSYN_22990. Alternatively: 6-Phospho-D-gluconate + NAD+ <=> D-Ribulose 5-phosphate + CO2 + NADH + H+ (R10221, EC 1.1.1.343). Catalysed by 6-phosphogluconate dehydrogenase: THSYN_22990.
(4) D-Ribulose 5-phosphate <=> D-Xylulose 5-phosphate. Reaction R01529 (THSYN_22135), as in step 13 of module M00165.
(5) From the product of step 3: D-Ribulose 5-phosphate <=> D-Ribose 5-phosphate. Reaction R01056 (THSYN_00960), as in step 12 of module M00165.
(6) D-Ribose 5-phosphate + D-Xylulose 5-phosphate <=> Sedoheptulose 7-phosphate + D-Glyceraldehyde 3-phosphate. Reaction R01641 (THSYN_04815), as in step 11 of module M00165.
(7) Sedoheptulose 7-phosphate + D-Glyceraldehyde 3-phosphate <=> D-Erythrose 4-phosphate + D-Fructose 6-phosphate. Reaction R08575 (THSYN_10390), as in step 9 of module M00165.
(8) D-Erythrose 4-phosphate + D-Xylulose 5-phosphate <=> D-Fructose 6-phosphate + D-Glyceraldehyde 3-phosphate. Reaction R01067 (THSYN_04815), as in step 7 of module M00165.
(9) D-Fructose 6-phosphate <=> alpha-D-Glucose 6-phosphate. alpha-D-Glucose 6-phosphate <=> D-Fructose 6-phosphate (R13199, EC 5.3.1.9). Catalysed by glucose-6-phosphate isomerase: THSYN_10045.
(10) alpha-D-Glucose 6-phosphate <=> beta-D-Glucose 6-phosphate (R02739, EC 5.1.3.15, 5.3.1.9). Catalysed by glucose-6-phosphate 1-epimerase: THSYN_02620; glucose-6-phosphate isomerase: THSYN_10045.

Citrate cycle (TCA cycle, Krebs cycle) (module M00009, complete in this genome)
(1) Acetyl-CoA + Oxaloacetate <=> Citrate. Citrate + CoA <=> Acetyl-CoA + H2O + Oxaloacetate (R00351, EC 2.3.3.1, 2.3.3.5). Catalysed by citrate synthase: THSYN_12620; 2-methylcitrate synthase: THSYN_00365.
(2) Citrate <=> Isocitrate. Citrate <=> cis-Aconitate + H2O (R01325, EC 4.2.1.3). Catalysed by aconitate hydratase 2 / 2-methylisocitrate dehydratase: THSYN_10410. Then: Isocitrate <=> cis-Aconitate + H2O (R01900, EC 4.2.1.3). Catalysed by aconitate hydratase 2 / 2-methylisocitrate dehydratase: THSYN_10410. Alternatively: Citrate <=> Isocitrate (R01324, EC 4.2.1.3). Catalysed by aconitate hydratase 2 / 2-methylisocitrate dehydratase: THSYN_10410.
(3) Isocitrate <=> 2-Oxoglutarate. Isocitrate + NADP+ <=> Oxalosuccinate + NADPH + H+ (R01899, EC 1.1.1.42). Catalysed by isocitrate dehydrogenase: THSYN_03915. Then: Oxalosuccinate <=> 2-Oxoglutarate + CO2 (R00268, EC 1.1.1.42). Catalysed by isocitrate dehydrogenase: THSYN_03915. Alternatively: Isocitrate + NADP+ <=> 2-Oxoglutarate + CO2 + NADPH + H+ (R00267, EC 1.1.1.42). Catalysed by isocitrate dehydrogenase: THSYN_03915.
(4) 2-Oxoglutarate + Enzyme N6-(lipoyl)lysine => [Dihydrolipoyllysine-residue succinyltransferase] S-succinyldihydrolipoyllysine. 2-Oxoglutarate + Thiamin diphosphate <=> 3-Carboxy-1-hydroxypropyl-ThPP + CO2 (R00621, EC 1.2.4.2). Catalysed by 2-oxoglutarate dehydrogenase E1 component: THSYN_28440. Then: 3-Carboxy-1-hydroxypropyl-ThPP + Enzyme N6-(lipoyl)lysine <=> [Dihydrolipoyllysine-residue succinyltransferase] S-succinyldihydrolipoyllysine + Thiamin diphosphate (R03316, EC 1.2.4.2). Catalysed by 2-oxoglutarate dehydrogenase E1 component: THSYN_28440. Alternatively: 2-Oxoglutarate + Enzyme N6-(lipoyl)lysine <=> [Dihydrolipoyllysine-residue succinyltransferase] S-succinyldihydrolipoyllysine + CO2 (R01700, EC 1.2.4.2). Catalysed by 2-oxoglutarate dehydrogenase E1 component: THSYN_28440.
(5) [Dihydrolipoyllysine-residue succinyltransferase] S-succinyldihydrolipoyllysine => Succinyl-CoA + Enzyme N6-(dihydrolipoyl)lysine. Succinyl-CoA + Enzyme N6-(dihydrolipoyl)lysine <=> CoA + [Dihydrolipoyllysine-residue succinyltransferase] S-succinyldihydrolipoyllysine (R02570, EC 2.3.1.61). Catalysed by 2-oxoglutarate dehydrogenase E2 component (dihydrolipoamide succinyltransferase): THSYN_28435.
(6) Enzyme N6-(dihydrolipoyl)lysine <=> Enzyme N6-(lipoyl)lysine. Enzyme N6-(dihydrolipoyl)lysine + NAD+ <=> Enzyme N6-(lipoyl)lysine + NADH + H+ (R07618, EC 1.8.1.4). Catalysed by dihydrolipoyl dehydrogenase: THSYN_19235.
(7) Succinyl-CoA <=> Succinate. ATP + Succinate + CoA <=> ADP + Orthophosphate + Succinyl-CoA (R00405, EC 6.2.1.5). Catalysed by succinyl-CoA synthetase alpha subunit: THSYN_00880; succinyl-CoA synthetase beta subunit: THSYN_00885.
(8) Succinate <=> Fumarate. Quinone + Succinate <=> Hydroquinone + Fumarate (R02164, EC 1.3.5.1). Catalysed by succinate dehydrogenase flavoprotein subunit: THSYN_07520; succinate dehydrogenase iron-sulfur subunit: sdhB (THSYN_07515); succinate dehydrogenase cytochrome b subunit: THSYN_07530; succinate dehydrogenase membrane anchor subunit: THSYN_07525.
(9) Fumarate <=> (S)-Malate. (S)-Malate <=> Fumarate + H2O (R01082, EC 4.2.1.2). Catalysed by fumarate hydratase, class I: THSYN_24360.
(10) (S)-Malate <=> Oxaloacetate. (S)-Malate + NAD+ <=> Oxaloacetate + NADH + H+ (R00342, EC 1.1.1.37). Catalysed by malate dehydrogenase: THSYN_10310.

Valine/isoleucine biosynthesis, pyruvate => valine / 2-oxobutanoate => isoleucine (module M00019, complete in this genome)
(1) Pyruvate <=> (S)-2-Acetolactate. (S)-2-Acetolactate + CO2 <=> 2 Pyruvate (R00226, EC 2.2.1.6). Catalysed by acetolactate synthase I/II/III large subunit: THSYN_11060, THSYN_25725, THSYN_27935; acetolactate synthase I/III small subunit: THSYN_25720.
(2) (S)-2-Acetolactate <=> 3-Hydroxy-3-methyl-2-oxobutanoic acid (R05071, EC 1.1.1.86). Catalysed by ketol-acid reductoisomerase: THSYN_25715.
(3) 3-Hydroxy-3-methyl-2-oxobutanoic acid => (R)-2,3-Dihydroxy-3-methylbutanoate. (R)-2,3-Dihydroxy-3-methylbutanoate + NADP+ <=> 3-Hydroxy-3-methyl-2-oxobutanoic acid + NADPH + H+ (R04440, EC 1.1.1.86). Catalysed by ketol-acid reductoisomerase: THSYN_25715.
- Alternative to steps 2-3: (S)-2-Acetolactate => (R)-2,3-Dihydroxy-3-methylbutanoate. (R)-2,3-Dihydroxy-3-methylbutanoate + NADP+ <=> (S)-2-Acetolactate + NADPH + H+ (R04439, EC 1.1.1.86). Catalysed by ketol-acid reductoisomerase: THSYN_25715.
(4) (R)-2,3-Dihydroxy-3-methylbutanoate <=> 3-Methyl-2-oxobutanoic acid. (R)-2,3-Dihydroxy-3-methylbutanoate <=> 3-Methyl-2-oxobutanoic acid + H2O (R04441, EC 4.2.1.9). Catalysed by dihydroxy-acid dehydratase: THSYN_11730.
(5) 3-Methyl-2-oxobutanoic acid <=> L-Valine. L-Valine + 2-Oxoglutarate <=> 3-Methyl-2-oxobutanoic acid + L-Glutamate (R01214, EC 2.6.1.42). Catalysed by branched-chain amino acid aminotransferase: THSYN_02610.
(6) New starting compound: 2-Oxobutanoate <=> (S)-2-Aceto-2-hydroxybutanoate. Pyruvate + 2-Oxobutanoate <=> (S)-2-Aceto-2-hydroxybutanoate + CO2 (R08648, EC 2.2.1.6). Catalysed by acetolactate synthase I/II/III large subunit: THSYN_11060, THSYN_25725, THSYN_27935; acetolactate synthase I/III small subunit: THSYN_25720.
(7) (S)-2-Aceto-2-hydroxybutanoate <=> (R)-3-Hydroxy-3-methyl-2-oxopentanoate (R05069, EC 1.1.1.86). Catalysed by ketol-acid reductoisomerase: THSYN_25715.
(8) (R)-3-Hydroxy-3-methyl-2-oxopentanoate => (R)-2,3-Dihydroxy-3-methylpentanoate. (R)-2,3-Dihydroxy-3-methylpentanoate + NADP+ <=> (R)-3-Hydroxy-3-methyl-2-oxopentanoate + NADPH + H+ (R05068, EC 1.1.1.86). Catalysed by ketol-acid reductoisomerase: THSYN_25715.
(9) (R)-2,3-Dihydroxy-3-methylpentanoate <=> (S)-3-Methyl-2-oxopentanoic acid. (R)-2,3-Dihydroxy-3-methylpentanoate <=> (S)-3-Methyl-2-oxopentanoic acid + H2O (R05070, EC 4.2.1.9). Catalysed by dihydroxy-acid dehydratase: THSYN_11730.
(10) (S)-3-Methyl-2-oxopentanoic acid <=> L-Isoleucine. L-Isoleucine + 2-Oxoglutarate <=> (S)-3-Methyl-2-oxopentanoic acid + L-Glutamate (R02199, EC 2.6.1.42). Catalysed by branched-chain amino acid aminotransferase: THSYN_02610.

Heme biosynthesis, plants and bacteria, glutamate => heme (module M00121, complete in this genome)
(1) L-Glutamate <=> L-Glutamyl-tRNA(Glu). tRNA(Glu) + L-Glutamate + ATP <=> L-Glutamyl-tRNA(Glu) + Diphosphate + AMP (R05578, EC 6.1.1.17). Catalysed by glutamyl-tRNA synthetase: THSYN_04640.
(2) L-Glutamyl-tRNA(Glu) <=> (S)-4-Amino-5-oxopentanoate. L-Glutamyl-tRNA(Glu) + NADPH + H+ <=> (S)-4-Amino-5-oxopentanoate + tRNA(Glu) + NADP+ (R04109, EC 1.2.1.70). Catalysed by glutamyl-tRNA reductase: THSYN_27425.
(3) (S)-4-Amino-5-oxopentanoate <=> 5-Aminolevulinate. 5-Aminolevulinate <=> (S)-4-Amino-5-oxopentanoate (R02272, EC 5.4.3.8). Catalysed by glutamate-1-semialdehyde 2,1-aminomutase: THSYN_03820.
(4) 5-Aminolevulinate <=> Porphobilinogen. 2 5-Aminolevulinate <=> Porphobilinogen + 2 H2O (R00036, EC 4.2.1.24). Catalysed by porphobilinogen synthase: THSYN_25610.
(5) Porphobilinogen <=> Hydroxymethylbilane. 4 Porphobilinogen + H2O <=> Hydroxymethylbilane + 4 Ammonia (R00084, EC 2.5.1.61). Catalysed by hydroxymethylbilane synthase: THSYN_05585.
(6) Hydroxymethylbilane <=> Uroporphyrinogen III. Hydroxymethylbilane <=> Uroporphyrinogen III + H2O (R03165, EC 4.2.1.75). Catalysed by uroporphyrinogen-III synthase: THSYN_05590.
(7) Uroporphyrinogen III <=> Coproporphyrinogen III. Uroporphyrinogen III <=> Coproporphyrinogen III + 4 CO2 (R03197, EC 4.1.1.37). Catalysed by uroporphyrinogen decarboxylase: THSYN_12760, THSYN_29260.
(8) Coproporphyrinogen III <=> Protoporphyrinogen IX. Coproporphyrinogen III + Oxygen <=> Protoporphyrinogen IX + 2 CO2 + 2 H2O (R03220, EC 1.3.3.3). Catalysed by coproporphyrinogen III oxidase: THSYN_12625. Alternatively: Coproporphyrinogen III + 2 S-Adenosyl-L-methionine <=> Protoporphyrinogen IX + 2 CO2 + 2 L-Methionine + 2 5'-Deoxyadenosine (R06895, EC 1.3.98.3). Catalysed by oxygen-independent coproporphyrinogen III oxidase: THSYN_17785, THSYN_31380.
(9) Protoporphyrinogen IX <=> Protoporphyrin. Protoporphyrinogen IX + 3 Oxygen <=> Protoporphyrin + 3 Hydrogen peroxide (R03222, EC 1.3.3.4). Catalysed by protoporphyrinogen/coproporphyrinogen III oxidase: THSYN_03790.
(10) Protoporphyrin <=> Heme. Protoporphyrin + Fe2+ <=> Heme + 2 H+ (R00310, EC 4.98.1.1). Catalysed by protoporphyrin/coproporphyrin ferrochelatase: THSYN_09060.

Glycolysis (Embden-Meyerhof pathway), glucose => pyruvate (module M00001, complete in this genome)
(1) alpha-D-Glucose <=> alpha-D-Glucose 6-phosphate. ATP + alpha-D-Glucose <=> ADP + alpha-D-Glucose 6-phosphate (R01786, EC 2.7.1.2). Catalysed by glucokinase: THSYN_16850.
(2) alpha-D-Glucose 6-phosphate <=> D-Fructose 6-phosphate. Reaction R13199 (THSYN_10045), as in step 9 of module M00004.
(3) D-Fructose 6-phosphate <=> D-Fructose 1,6-bisphosphate. ATP + D-Fructose 6-phosphate <=> ADP + D-Fructose 1,6-bisphosphate (R00756, EC 2.7.1.11). Catalysed by ATP-dependent phosphofructokinase / diphosphate-dependent phosphofructokinase: THSYN_02265.
